KBase model GCF_000013745.1: Cysteine and methionine metabolism
Organism: Rhodopseudomonas palustris BisB18
15 reactions and 28 genes.
The model file names no subsystems; reactions are grouped by the subsystem or pathway that their identifiers have in BiGG, VMH, KEGG or MetaCyc, so a group may be only a fragment of its pathway.

reaction | equation | compartment | EC | gene rule | PMID
rxn00423_c0: acetyl-CoA:L-serine O-acetyltransferase | Acetyl-CoA + L-Serine → CoA + O-Acetyl-L-serine | cytosol | 2.3.1.30 | RPC_RS10135 and RPC_RS15770 and RPC_RS18240 | -
rxn00649_c0: O3-acetyl-L-serine:hydrogen-sulfide 2-amino-2-carboxyethyltransferase | H2S + O-Acetyl-L-serine → Acetate + L-Cysteine | cytosol | 2.5.1.47, 2.5.1.65 | RPC_RS12980 and RPC_RS18245 and RPC_RS10130 and RPC_RS12770 | -
rxn00566_c0: L-Cysteine hydrogen-sulfide-lyase (deaminating; pyruvate-forming) | H2O + L-Cysteine → NH3 + Pyruvate + H+ + H2S | cytosol | 4.1.99.1, 4.4.1.1, 4.4.1.28 | RPC_RS12745 | -
rxn05957_c0: O4-succinyl-L-homoserine:hydrogen sulfide S-(3-amino-3-carboxypropyl)transferase | H2S + O-Succinyl-L-homoserine → Succinate + Homocysteine | cytosol | 2.5.1.-, 2.5.1.48 | RPC_RS06685 and RPC_RS13485 and RPC_RS20275 and RPC_RS24620 and RPC_RS13475 | -
rxn03052_c0: 5-Methyltetrahydropteroyltri-L-glutamate:L-homocysteine S-methyltransferase | Homocysteine + 5-Methyltetrahydropteroyltri-L-glutamate ⇌ L-Methionine + Tetrahydropteroyltri-L-glutamate | cytosol | 2.1.1.14 | RPC_RS17620 and RPC_RS15820 | -
rxn00126_c0: ATP:L-methionine S-adenosyltransferase | H2O + ATP + L-Methionine → Phosphate + PPi + S-Adenosyl-L-methionine + H+ | cytosol | 2.5.1.6 | RPC_RS05925 and RPC_RS20760 | -
rxn06077_c0: L-methionine:oxidized-thioredoxin S-oxidoreductase | H2O + L-Methionine + trdox ⇌ L-Methionine S-oxide + trdrd | cytosol | 1.8.4.13, 1.8.4.14 | RPC_RS19205 and RPC_RS24805 | -
rxn06078_c0: O-acetyl-L-homoserine acetate-lyase (L-homocysteine forming) | H2S2O3 + O-Acetyl-L-homoserine + trdrd → Acetate + H+ + Sulfite + Homocysteine + trdox | cytosol | - | RPC_RS06685 and RPC_RS13475 and RPC_RS20275 and RPC_RS24620 and RPC_RS13485 | -
rxn00693_c0: 5-Methyltetrahydrofolate:L-homocysteine S-methyltransferase | Homocysteine + 5-Methyltetrahydrofolate ⇌ L-Methionine + Tetrahydrofolate | cytosol | 2.1.1.13 | RPC_RS18720 and RPC_RS07370 | -
rxn05108_c0: 2-keto-4-methylthiobutyrate transamination | L-Glutamate + 4-methylthio 2-oxobutyrate ⇌ 2-Oxoglutarate + L-Methionine | cytosol | 2.6.1.5, 2.6.1.57 | RPC_RS10520 | -
rxn00141_c0: S-Adenosyl-L-homocysteine hydrolase | H2O + S-Adenosyl-homocysteine ⇌ Homocysteine + Adenosine | cytosol | 3.3.1.1 | RPC_RS20755 and RPC_RS17660 | -
rxn00952_c0: O-acetyl-L-homoserine:hydrogen sulfide S-(3-amino-3-carboxypropyl)transferase | H2S + O-Acetyl-L-homoserine → Acetate + Homocysteine | cytosol | 2.5.1.49, 4.2.99.10 | RPC_RS06685 and RPC_RS13475 and RPC_RS20275 and RPC_RS24620 and RPC_RS13485 | -
rxn01022_c0: S-methyl-5'-thioadenosine:phosphate S-methyl-5-thio-alpha-D-ribosyl-transferase | Phosphate + 5-Methylthioadenosine ⇌ Adenine + methylthioribose-1-phosphate | cytosol | 2.4.2.28 | RPC_RS24785 | -
rxn03057_c0: 5-Methylthio-5-deoxy-D-ribose-1-phosphate ketol-isomerase | methylthioribose-1-phosphate ⇌ methylthioribulose-1-phosphate | cytosol | 5.3.1.23 | RPC_RS24780 | -
rxn01303_c0: Acetyl-CoA:L-homoserine O-acetyltransferase | Acetyl-CoA + L-Homoserine → CoA + O-Acetyl-L-homoserine | cytosol | 2.3.1.31 | RPC_RS21430 and RPC_RS21425 | -

Genes: RPC_RS10135, RPC_RS15770, RPC_RS18240, RPC_RS12980, RPC_RS18245, RPC_RS10130, RPC_RS12770, RPC_RS24780, RPC_RS24785, RPC_RS06685, RPC_RS13485, RPC_RS20275, RPC_RS24620, RPC_RS13475, RPC_RS17620, RPC_RS15820, RPC_RS12745, RPC_RS05925, RPC_RS20760, RPC_RS19205, RPC_RS24805, RPC_RS21430, RPC_RS21425, RPC_RS10520, RPC_RS18720, RPC_RS07370, RPC_RS20755, RPC_RS17660